Organism: Saccharomyces cerevisiae S288C
Source: YMDB

Reactions of these enzymes among the pathway's metabolites:
1. PA(15:0/15:1(9Z)) + Hydrogen Ion + Cytidine triphosphate => Pyrophosphate + CDP-DG(15:0/15:1(9Z)); enzyme: Phosphatidate cytidylyltransferase (CDS1), Phosphatidate cytidylyltransferase, mitochondrial (TAM41)
2. CDP-DG(15:0/15:1(9Z)) + Glycerol 3-phosphate => PGP(15:0/15:1(9Z)) + Hydrogen Ion + Cytidine monophosphate; enzyme: CDP-diacylglycerol--glycerol-3-phosphate 3-phosphatidyltransferase (PGS1)
3. PGP(15:0/15:1(9Z)) + Water => Phosphate + PG(15:0/15:1(9Z)); enzyme: Phosphatidylglycerophosphatase GEP4, mitochondrial (GEP4)
4. PG(15:0/15:1(9Z)) + CDP-DG(16:0/18:0) => Cytidine monophosphate + Hydrogen Ion + CL(15:0/15:1(9Z)/16:0/18:0); enzyme: Cardiolipin synthase (CRD1)
5. CL(15:0/15:1(9Z)/16:0/18:0) => 1-MLCL(0:0/15:0/15:1(9Z)/16:0); enzyme: Cld1p (N1P9W4)
6. 2-MLCL(15:0/15:1(9Z)/16:0/0:0) => CL(15:0/15:1(9Z)/16:0/18:0); enzyme: Taz1p (N1NWI7)

Proteins:
Probable 1-acyl-sn-glycerol-3-phosphate acyltransferase (SLC1, YDL052C, P33333); Glycerol-3-phosphate O-acyltransferase 1 (GPT1, YBL011W, P32784); Glycerol-3-phosphate O-acyltransferase 2 (GPT2, YKR067W, P36148); Lysophospholipid acyltransferase (ALE1, YOR175C, Q08548); CDP-diacylglycerol--glycerol-3-phosphate 3-phosphatidyltransferase (PGS1, YCL004W, P25578); Phosphatidate cytidylyltransferase (CDS1, YBR029C, P38221); Cardiolipin synthase (CRD1, YDL142C, Q07560); Lipase 5 (TGL5, YOR081C, Q12043); Lipase 4 (TGL4, YKR089C, P36165); Phosphatidylglycerophosphatase GEP4, mitochondrial (GEP4, YHR100C, P38812); Taz1p (N1NWI7); Cld1p (N1P9W4); Mitochondrial distribution and morphology protein 35 (MDM35, YKL053C-A, O60200); Mitochondrial distribution and morphology protein 10 (MDM10, YAL010C, P18409); Maintenance of mitochondrial morphology protein 1 (MMM1, YLL006W, P41800); Mitochondrial distribution and morphology protein 34 (MDM34, YGL219C, P53083); Phosphatidate cytidylyltransferase, mitochondrial (TAM41, YGR046W, P53230); Protein UPS1, mitochondrial (UPS1, YLR193C, Q05776); Lysophosphatidic acid:oleoyl-CoA acyltransferase 1 (LOA1, YPR139C, Q06508); Mitochondrial distribution and morphology protein 12 (MDM12, YOL009C, Q92328)

Metabolites:
Coenzyme A; Glycerol 3-phosphate; Pyrophosphate; LPA(16:0/0:0); Cytidine triphosphate; Palmityl-CoA; Dihydroxyacetone phosphate; Cytidine monophosphate; NADPH; NADP; hexadec-2-enoyl-CoA; palmitoyl-CoA; hydron; water; phosphate; PA(16:0/16:1(9Z)); CL(15:0/15:1(9Z)/16:0/18:0); 1-MLCL(0:0/15:0/15:1(9Z)/16:0); 2-MLCL(15:0/15:1(9Z)/16:0/0:0); CDP-DG(15:0/15:1(9Z)); CDP-DG(16:0/18:0); PA(15:0/15:1(9Z)); PGP(15:0/15:1(9Z)); PG(15:0/15:1(9Z)); Glycerone phosphate

Pathway: Cardiolipin Biosynthesis CL(15:0/15:1(9Z)/16:0/18:0) (PW011638)